Unassigned in Salmonella enterica subsp enterica serovar Heidelberg str CFSAN00326
Subsystem of AGORA2 Salmonella enterica subsp enterica serovar Heidelberg str CFSAN00326, a genome-scale metabolic model of Salmonella enterica subsp enterica serovar Heidelberg str CFSAN00326, version 2.01. It holds 6 reactions and 12 genes.

1. Oxaloacetate Decarboxylase (OAADC), EC 1.1.1.38, 1.1.1.40, 4.1.1.-, 4.1.1.3
   H+ + Oxaloacetate → CO2 + Pyruvate  (cytosol)
   Genes: (CFSAN00326_RS39930 or CFSAN00326_RS35950 or CFSAN00326_RS36010) or CFSAN00326_RS35945 or (CFSAN00326_RS32295 or CFSAN00326_RS41215 or CFSAN00326_RS35940)

2. Propanoate:CoA ligase (AMP-forming) irreversible (r0318i)
   ATP + H+ + Propionate → Propinol adenylate + Diphosphate  (cytosol)
   Genes: CFSAN00326_RS26225

3. Propinol Adenylate:Coa Ligase (AMP-Forming) Ec:6.2.1.17 Ec:6.2.1.1 (r0220)
   Propinol adenylate + CoA ⇌ AMP + H+ + Propanoyl-CoA  (cytosol)
   Genes: CFSAN00326_RS26225

4. ATP:(R)-Glycerate 3-Phosphotransferase Ec:2.7.1.31 (r0339)
   ATP + D-glycerate → 3-Phospho-D-glycerate + ADP + H+  (cytosol)
   Genes: CFSAN00326_RS44865 or CFSAN00326_RS40670 or CFSAN00326_RS36725

5. Isocitrate:NADP+ Oxidoreductase (Decarboxylating) Ec:1.1.1.42 (r0422)
   Isocitrate + NADP+ ⇌ oxalatosuccinate(3-) + H+ + NADPH  (cytosol)
   Genes: CFSAN00326_RS29050

6. Oxalosuccinate:NADP+ Oxidoreductase (Decarboxylating) Ec:1.1.1.42 (r0082)
   oxalatosuccinate(3-) + H+ → 2-Oxoglutarate + CO2  (cytosol)
   Genes: CFSAN00326_RS29050

Genes: CFSAN00326_RS39930, CFSAN00326_RS35950, CFSAN00326_RS36010, CFSAN00326_RS35945, CFSAN00326_RS32295, CFSAN00326_RS41215, CFSAN00326_RS35940, CFSAN00326_RS29050, CFSAN00326_RS26225, CFSAN00326_RS44865, CFSAN00326_RS40670, CFSAN00326_RS36725